KBase model GCF_000091325.1: Alanine, aspartate and glutamate metabolism
Organism: Shewanella violacea DSS12
15 reactions and 19 genes.
The model file names no subsystems; reactions are grouped by the subsystem or pathway that their identifiers have in BiGG, VMH, KEGG or MetaCyc, so a group may be only a fragment of its pathway.

1. L-Aspartic acid:oxygen oxidoreductase (deaminating) (rxn00262_c0), EC 1.4.3.16, 1.4.3.2
   H2O + O2 + L-Aspartate → NH3 + H2O2 + Oxaloacetate  (cytosol)
   Genes: SVI_RS04380
   KEGG R00357

2. L-Aspartate:2-oxoglutarate aminotransferase (rxn00260_c0), EC 2.6.1.1
   2-Oxoglutarate + L-Aspartate ⇌ L-Glutamate + Oxaloacetate  (cytosol)
   Genes: SVI_RS18490 and SVI_RS10135 and SVI_RS09730
   KEGG R00355

3. L-glutamine:D-fructose-6-phosphate isomerase (deaminating) (rxn00555_c0), EC 2.6.1.16
   L-Glutamine + D-fructose-6-phosphate ⇌ L-Glutamate + D-Glucosamine phosphate  (cytosol)
   Genes: SVI_RS20535
   KEGG R00768

4. (S)-1-pyrroline-5-carboxylate:NAD+ oxidoreductase (rxn00503_c0), EC 1.5.1.12
   2 H2O + NAD + 1-Pyrroline-5-carboxylate ⇌ NADH + L-Glutamate + H+  (cytosol)
   Genes: SVI_RS02535
   KEGG R00707

5. L-Glutamate:NAD+ oxidoreductase (deaminating) (rxn00182_c0), EC 1.4.1.2, 1.4.1.3, 1.4.1.4
   H2O + NAD + L-Glutamate ⇌ NADH + NH3 + 2-Oxoglutarate + H+  (cytosol)
   Genes: SVI_RS08755
   KEGG R00243

6. L-Glutamate:NADP+ oxidoreductase (transaminating) (rxn00085_c0), EC 1.4.1.13
   NADP + 2 L-Glutamate ⇌ NADPH + 2-Oxoglutarate + L-Glutamine + H+  (cytosol)
   Genes: SVI_RS16400 and SVI_RS04300 and SVI_RS04305
   KEGG R00114

7. L-aspartate:L-glutamine amido-ligase (AMP-forming) (rxn00416_c0), EC 6.3.5.4
   H2O + ATP + L-Aspartate + L-Glutamine → PPi + AMP + L-Glutamate + 2 H+ + L-Asparagine  (cytosol)
   Genes: SVI_RS08325
   KEGG R00578

8. L-Glutamate:ammonia ligase (ADP-forming) (rxn00187_c0), EC 6.3.1.2
   ATP + NH3 + L-Glutamate → ADP + Phosphate + L-Glutamine + H+  (cytosol)
   Genes: SVI_RS19460
   KEGG R00253

9. L-Glutamine amidohydrolase (rxn00189_c0), EC 3.5.1.2, 3.5.1.38, 6.3.5.4
   H2O + L-Glutamine → NH3 + L-Glutamate  (cytosol)
   Genes: SVI_RS04855
   KEGG R00256

10. L-glutamate 1-carboxy-lyase (4-aminobutanoate-forming) (rxn00194_c0), EC 4.1.1.15
   L-Glutamate + H+ → CO2 + GABA  (cytosol)
   Genes: SVI_RS14240
   KEGG R00261

11. L-Alanine:glyoxylate aminotransferase (rxn00272_c0), EC 2.6.1.44
   L-Alanine + Glyoxalate ⇌ Pyruvate + Glycine  (cytosol)
   Genes: SVI_RS18235
   KEGG R00369

12. L-Alanine:NAD+ oxidoreductase (deaminating) (rxn00278_c0), EC 1.4.1.1
   H2O + NAD + L-Alanine ⇌ NADH + NH3 + Pyruvate + H+  (cytosol)
   Genes: SVI_RS10790
   KEGG R00396

13. L-Citrulline:L-aspartate ligase (AMP-forming) (rxn01434_c0), EC 6.3.4.5
   ATP + L-Aspartate + Citrulline ⇌ PPi + AMP + 2 H+ + L-Argininosuccinate  (cytosol)
   Genes: SVI_RS18925
   KEGG R01954

14. 2-(Nomega-L-arginino)succinate arginine-lyase (fumarate-forming) (rxn00802_c0), EC 4.3.2.1
   L-Argininosuccinate ⇌ L-Arginine + Fumarate  (cytosol)
   Genes: SVI_RS18920
   KEGG R01086

15. L-Aspartate ammonia-lyase (rxn00347_c0), EC 3.5.1.38, 4.3.1.1
   L-Aspartate ⇌ NH3 + Fumarate  (cytosol)
   Genes: SVI_RS10385
   KEGG R00490